AGORA2 Helicobacter pylori Hp M3: Folate metabolism
Organism: Helicobacter pylori Hp M3
25 reactions and 20 genes.
Reactions are grouped by the subsystem they have in other AGORA2 strains.

1. 4-amino-4-deoxychorismate synthase, EC 2.6.1.85
   chorismate + L-glutamine => 4-amino-4-deoxychorismate + L-glutamate  (cytoplasm)
   Genes: 992119.3.1508_21.peg or 992119.3.494_22.peg

2. 4-aminobenzoate synthase, EC 4.1.3.38
   4-amino-4-deoxychorismate => 4-Aminobenzoate + H+ + Pyruvate  (cytoplasm)
   Genes: 992119.3.494_22.peg

3. dihydropteroate synthase, EC 2.5.1.15
   2-Amino-4-hydroxy-6-hydroxymethyl-7,8-dihydropteridine + 4-Aminobenzoate => Dihydropteroate + H2O  (cytoplasm)
   Genes: WP_000636105.1 or AYS18_RS06975 or WP_000570863.1

4. dihydrofolate synthase, EC 6.3.2.12
   ATP + Dihydropteroate + L-glutamate => ADP + 7,8-Dihydrofolate + H+ + phosphate  (cytoplasm)
   Genes: 992119.3.144_11_19.peg

5. dihydrofolate reductase, EC 1.5.1.3
   7,8-Dihydrofolate + NADP+ <=> Folate + NADPH  (cytoplasm)
   Genes: AYS18_RS06975

6. Dihydrofolate Reductase, EC 1.5.1.3
   7,8-Dihydrofolate + H+ + NADPH <=> NADP+ + 5,6,7,8-Tetrahydrofolate  (cytoplasm)
   Genes: 992119.3.1451_13.peg

7. 5-Formyltetrahydrofolate:L-glutamate N-formiminotransferase
   5-formyltetrahydrofolate(2-) + L-glutamate <=> H+ + N-Formyl-L-glutamate + 5,6,7,8-Tetrahydrofolate  (cytoplasm)
   Genes: WP_001223536.1 or AYS18_RS06495

8. TetrahydrofolateL-glutamate gamma-ligase (ADP-forming), EC 6.3.2.17
   ATP + L-glutamate + 5,6,7,8-Tetrahydrofolate => ADP + H+ + phosphate + Tetrahydrofolyl-[Glu](2)  (cytoplasm)
   Genes: 992119.3.144_11_19.peg

9. Glutamate formiminotransferase (EC 2.1.2.5) @ Glutamate formyltransferase
   5-Formiminotetrahydrofolate + L-glutamate <=> N-Formimidoyl-L-glutamate + H+ + 5,6,7,8-Tetrahydrofolate  (cytoplasm)
   Genes: AYS18_RS06495 or WP_001223536.1

10. dihydropteroate synthase, EC 2.5.1.15
   2-Amino-4-hydroxy-6-hydroxymethyl-7,8-dihydropteridine diphosphate + 4-Aminobenzoate => Dihydropteroate + Diphosphate  (cytoplasm)
   Genes: 992119.3.1451_13.peg

11. Folylpolyglutamate Synthetase (10Fthf), EC 6.3.2.17
   10-Formyltetrahydrofolate + ATP + 4 L-glutamate => 10-formyltetrahydrofolate-[Glu](5) + ADP + 3 H2O + H+ + phosphate  (cytoplasm)
   Genes: AYS18_RS00680 and AYS18_RS00680

12. Meso-diaminopimelate D-dehydrogenase, EC 1.4.1.16
   meso-2,6-Diaminoheptanedioate + H2O + NADP+ <=> H+ + L-2-Amino-6-oxopimelate + NADPH + Ammonium  (cytoplasm)
   Genes: 992119.3.490.peg

13. Dihydroneopterin triphosphate pyrophosphatase, EC 3.6.1.-
   7,8-dihydroneopterin 3-triphosphate(4-) + H2O => Dihydroneopterin monophosphate + H+ + Diphosphate  (cytoplasm)

14. Dihydroneopterin monophosphate dephosphorylase, EC 3.6.1.-
   Dihydroneopterin monophosphate + H2O => Dihydroneopterin + phosphate  (cytoplasm)

15. dihydroneopterin aldolase, EC 4.1.2.25
   Dihydroneopterin => 2-Amino-4-hydroxy-6-hydroxymethyl-7,8-dihydropteridine + glycolaldehyde  (cytoplasm)
   Genes: 992119.3.1009_7.peg or 992119.3.77_7.peg

16. 2-amino-4-hydroxy-6-hydroxymethyldihydropteridine diphosphokinase, EC 2.7.6.3
   2-Amino-4-hydroxy-6-hydroxymethyl-7,8-dihydropteridine + ATP => 2-Amino-4-hydroxy-6-hydroxymethyl-7,8-dihydropteridine diphosphate + AMP + H+  (cytoplasm)
   Genes: 992119.3.609.peg

17. 5-Formethyltetrahydrofolate Cyclo-Ligase, EC 6.3.3.2
   5-formyltetrahydrofolate(2-) + ATP => ADP + 5,10-Methenyltetrahydrofolate + phosphate  (cytoplasm)
   Genes: WP_000816529.1 or AYS18_RS04555

18. Methenyltetrahydrofolate Cyclohydrolase, EC 3.5.4.9
   H2O + 5,10-Methenyltetrahydrofolate <=> 10-Formyltetrahydrofolate + H+  (cytoplasm)
   Genes: AYS18_RS03620 and AYS18_RS03620

19. formyltetrahydrofolate deformylase, EC 3.5.1.10
   10-Formyltetrahydrofolate + H2O => Formate + H+ + 5,6,7,8-Tetrahydrofolate  (cytoplasm)
   Genes: WP_000889114.1 or AYS18_RS08000

20. Methylenetetrahydrofolate Dehydrogenase (NADP), EC 1.5.1.5
   5,10-Methylenetetrahydrofolate + NADP+ <=> 5,10-Methenyltetrahydrofolate + NADPH  (cytoplasm)
   Genes: AYS18_RS03620 and AYS18_RS03620

21. GTP 7, 8-8, 9-Dihydrolase, EC 3.5.4.16
   GTP + H2O => Formamidopyrimidine nucleoside triphosphate  (cytoplasm)
   Genes: AYS18_RS05815

22. Formamidopyrimidine Nucleoside Triphosphate 7, 8-8, 9-Dihydrolase, EC 3.5.4.16
   Formamidopyrimidine nucleoside triphosphate + H2O => 2,5-Diaminopyrimidine nucleoside triphosphate + Formate + H+  (cytoplasm)
   Genes: AYS18_RS05815

23. GTP 7, 8-8, 9-Dihydrolase, EC 3.5.4.16
   2,5-Diaminopyrimidine nucleoside triphosphate => 2,5-Diamino-6-(5-triphosphoryl-3,4-trihydroxy-2-oxopentyl)- amino-4-oxopyrimidine  (cytoplasm)
   Genes: AYS18_RS05815

24. 2-Amino-4-Hydroxy-6- (Erythro-1, 2, 3-Trihydroxypropyl) Dihydropteridine Triphosphate 7, 8-8, 9-Dihydrolase, EC 3.5.4.16
   7,8-dihydroneopterin 3-triphosphate(4-) + H2O => 2,5-Diamino-6-(5-triphosphoryl-3,4-trihydroxy-2-oxopentyl)- amino-4-oxopyrimidine  (cytoplasm)
   Genes: AYS18_RS05815

25. 5-Methyltetrahydrofolate:NAD+ Oxidoreductase / Ec:1.5.1.20
   5-Methyltetrahydrofolate + NAD+ <=> 2 H+ + 5,10-Methylenetetrahydrofolate + NADH  (cytoplasm)